Organism: Bacteroides sp. 4_1_36
Category: Metabolite Pathway / Metabolic
Propagated by homology from SMP0002075

Summary:
The degradation of deoxycytidine starts with deoxycytidine being introduced into the cytosol through either a nupG or nupC symporter. Once inside, it can can be degrade through water,a hydrogen ion and a deoxycytidien deaminsa resultin in the release of a ammonium and a a deoxyuridine. The deoxyuridine is then degraded through a uracil phosphorylase resulting in the release of a deoxyribose 1-phosphate and a uracil. The degradation of thymidine starts with thymidine being introduced into the cytosol through either a nupG or nupC symporter. Thymidine is then degrades through a phosphorylase resulting in the release of a thymine and a deoxyribose 1-phosphate.

Pathway: Pyrimidine Deoxyribonucleosides Degradation (SMP0500611)